biochanin A conjugates interconversion in an organism or community that the file does not name
Subsystem of Generated from BioCyc Pathway/Genome Database (bernardnguyen/RetSynth), a genome-scale metabolic model of an organism or community that the file does not name. It holds 6 reactions.

reaction | equation | compartment | EC | gene rule | PMID
RXN-4703: malonyl-CoA:isoflavone-7-O-beta-D-glucoside 6''-O-malonyltransferase | biochanin A-7-O-glucoside + malonyl-CoA -> biochanin A-7-O-glucoside-6''-malonate + CoA | CCO-CYTOSOL | 2.3.1.115 | - | -
RXN-4704 | biochanin A-7-O-glucoside-6''-malonate + H2O -> biochanin A-7-O-glucoside + H+ + malonate | CCO-CYTOSOL | - | - | -
RXN-4705-CPD-4563/WATER//BIOCHANIN-A/ALPHA-GLUCOSE/PROTON.49. | biochanin A-7-O-glucoside + H2O -> biochanin-A + alpha-D-glucopyranose + H+ | CCO-CYTOSOL | - | () or () | -
RXN-4702: UDP-glucose:isoflavone 7-O-beta-D-glucosyltransferase | UDP-alpha-D-glucose + biochanin-A -> biochanin A-7-O-glucoside + UDP | CCO-CYTOSOL | 2.4.1.170 | - | -
RXN-4705-CPD-4563/WATER//BIOCHANIN-A/GLC/PROTON.39. | biochanin A-7-O-glucoside + H2O -> biochanin-A + beta-D-glucopyranose + H+ | CCO-CYTOSOL | - | () or () | -
RXN-4705 | biochanin A-7-O-glucoside + H2O -> biochanin-A + D-glucopyranose + H+ | CCO-CYTOSOL | - | () or () | -